Pyruvate metabolism in Campylobacter jejuni subsp jejuni ICDCCJ07001
Subsystem of AGORA2 Campylobacter jejuni subsp jejuni ICDCCJ07001, a genome-scale metabolic model of Campylobacter jejuni subsp jejuni ICDCCJ07001, version 2.01. It holds 10 reactions and 8 genes.

- Acetyl-CoA + Carboxybiotin-carboxyl-carrier protein -> Holocarboxylase (biotin covalent bound to Lys residue of apoC) + Malonyl-CoA in the cytosol. Acetyl-CoA:carbon-dioxide ligase (ADP-forming) (EC 6.4.1.2), encoded by ICDCCJ07001_RS00645 and ICDCCJ07001_RS02155.
- Acetate + ATP <-> Acetyl phosphate + ADP in the cytosol. acetate kinase (EC 2.7.2.1), encoded by ICDCCJ07001_RS03300.
- Acetyl-CoA + phosphate <-> Acetyl phosphate + CoA in the cytosol. phosphotransacetylase (EC 2.3.1.8), encoded by ICDCCJ07001_RS03295.
- D-Glyceraldehyde + H+ + NADH <-> Glycerol + NAD+ in the cytosol. alcohol dehydrogenase (glycerol) (EC 1.1.1.1), encoded by ICDCCJ07001_RS07755.
- D-lactate + NAD+ <-> H+ + NADH + Pyruvate in the cytosol. D-Lactate Dehydrogenase (EC 1.1.1.28), no gene assigned.
- Acetyl-CoA + CO2 + Reduced ferredoxin <-> CoA + Oxidized ferredoxin + H+ + Pyruvate in the cytosol. Pyruvate-flavodoxin oxidoreductase (EC 1.2.7.-) (EC 1.2.7.1), encoded by ICDCCJ07001_RS07415.
- 2 Ferricytochrome c + L-lactate -> 2 Ferrocytochrome C + 2 H+ + Pyruvate in the cytosol. L-Lactate dehydrogenase, irreversible, encoded by ICDCCJ07001_RS05945.
- L-lactate + Ubiquinone-8 -> Pyruvate + Ubiquinol-8 in the cytosol. L-Lactate dehydrogenase (ubiquinone) (EC 1.1.2.3), encoded by ICDCCJ07001_RS05945.
- L-lactate + Menaquinone 8 -> Menaquinol 8 + Pyruvate in the cytosol. L-Lactate dehydrogenase (menaquinone) (EC 1.1.2.3), encoded by ICDCCJ07001_RS05945.
- L-malate + NADP+ -> CO2 + NADPH + Pyruvate in the cytosol. Malic Enzyme (NADP) (EC 1.1.1.40), encoded by ICDCCJ07001_RS06555.

Genes: ICDCCJ07001_RS00645, ICDCCJ07001_RS02155, ICDCCJ07001_RS03300, ICDCCJ07001_RS07755, ICDCCJ07001_RS05945, ICDCCJ07001_RS06555, ICDCCJ07001_RS07415, ICDCCJ07001_RS03295